# Sulfur metabolism - Streptococcus agalactiae COH1
KEGG pathway sagt00920
Organism: Streptococcus agalactiae COH1 (Prokaryotes > Bacteria > Bacilli > Streptococcus)
Derived from the reference map by orthology, which does not show that the pathway is active here.
Class: Metabolism > Energy metabolism

Cysteine biosynthesis, serine => cysteine (module M00021, complete in this genome)
(1) L-Serine => O-Acetyl-L-serine. L-Serine + Acetyl-CoA <=> O-Acetyl-L-serine + CoA (R00586, EC 2.3.1.30). Catalysed by serine O-acetyltransferase: GBSCOH1_0204.
(2) O-Acetyl-L-serine + Hydrogen sulfide => L-Cysteine. O-Acetyl-L-serine + Hydrogen sulfide <=> L-Cysteine + Acetate (R00897, EC 2.5.1.47). Catalysed by cysteine synthase: GBSCOH1_0315.

Further reactions
3'-Phosphoadenylyl sulfate => Adenylyl sulfate. 3'-Phosphoadenylyl sulfate + H2O <=> Adenylyl sulfate + Orthophosphate (R00508, EC 3.1.3.7). Catalysed by bifunctional oligoribonuclease and PAP phosphatase NrnA: GBSCOH1_0522.

Modules complete in this genome
Cysteine biosynthesis, serine => cysteine (M00021)
